blankName (saracardoso/Metabolic_Models): Leukotriene metabolism (part 2 of 2)
Organism: Homo sapiens
169 reactions and 205 genes.

83. MAR01161, EC 1.3.3.6
   5-oxo-12(R)-hydroxy-eicosa-(8E,10E,14Z)-trienoyl-CoA + O2 → 5-oxo-12(R)-hydroxy-eicosa-(2E,8E,10E,14Z)-tetraenoyl-CoA + H2O2  (mitochondria)
   Genes: ACOX3 or ACOX1
   Evidence: PMID 7649996

84. MAR01163, EC 4.2.1.17
   5-oxo-12(R)-hydroxy-eicosa-(2E,8E,10E,14Z)-tetraenoyl-CoA + H2O → 3(S),12(R)-dihydroxy-5-oxo-eicosa-(8E,10E,14Z)-trienoyl-CoA  (mitochondria)
   Genes: HADHA and EHHADH and ECHS1
   Evidence: PMID 7649996

85. MAR01165, EC 1.1.1.35, 1.1.1.211
   3(S),12(R)-dihydroxy-5-oxo-eicosa-(8E,10E,14Z)-trienoyl-CoA + NAD+ → 3,5-dioxo-12(R)-hydroxy-eicosa-(8E,10E,14Z)-trienoyl-CoA + H+ + NADH  (mitochondria)
   Genes: HSD17B10 and HADHA and HADH
   Evidence: PMID 7649996

86. MAR01167, EC 2.3.1.16, 1.1.1.211
   3,5-dioxo-12(R)-hydroxy-eicosa-(8E,10E,14Z)-trienoyl-CoA + CoA → 3-oxo-10(R)-hydroxy-octadeca-(6E,8E,12Z)-trienoyl-CoA + acetyl-CoA  (mitochondria)
   Genes: HADHA and HADHB and ACAA2
   Evidence: PMID 7649996

87. MAR01170, EC 3.1.2.2
   3-oxo-10(R)-hydroxy-octadeca-(6E,8E,12Z)-trienoyl-CoA + H2O → 3-oxo-10(R)-hydroxy-octadeca-(6E,8E,12Z)-trienoate + CoA + H+  (mitochondria)
   Genes: ACOT7 or ACOT2 or BAAT or ACOT4 or ACOT1 or ACOT6
   Evidence: PMID 11673457

88. MAR01162, EC 1.3.3.6
   5-oxo-12(R)-hydroxy-eicosa-(8E,10E,14Z)-trienoyl-CoA + O2 → 5-oxo-12(R)-hydroxy-eicosa-(2E,8E,10E,14Z)-tetraenoyl-CoA + H2O2  (peroxisome)
   Genes: ACOX3 or ACOX1
   Evidence: PMID 7649996

89. MAR01164, EC 4.2.1.17
   5-oxo-12(R)-hydroxy-eicosa-(2E,8E,10E,14Z)-tetraenoyl-CoA + H2O → 3(S),12(R)-dihydroxy-5-oxo-eicosa-(8E,10E,14Z)-trienoyl-CoA  (peroxisome)
   Genes: HADHA and EHHADH and ECI1 and ECI2
   Evidence: PMID 7649996

90. MAR01166, EC 1.1.1.35, 1.1.1.211
   3(S),12(R)-dihydroxy-5-oxo-eicosa-(8E,10E,14Z)-trienoyl-CoA + NAD+ → 3,5-dioxo-12(R)-hydroxy-eicosa-(8E,10E,14Z)-trienoyl-CoA + H+ + NADH  (peroxisome)
   Genes: ACAA1 and EHHADH and HSD17B4
   Evidence: PMID 7649996

91. MAR01168, EC 2.3.1.16
   3,5-dioxo-12(R)-hydroxy-eicosa-(8E,10E,14Z)-trienoyl-CoA + CoA → 3-oxo-10(R)-hydroxy-octadeca-(6E,8E,12Z)-trienoyl-CoA + acetyl-CoA  (peroxisome)
   Genes: ACAA1 and MYO5B
   Evidence: PMID 7649996

92. MAR01171, EC 3.1.2.2
   3-oxo-10(R)-hydroxy-octadeca-(6E,8E,12Z)-trienoyl-CoA + H2O → 3-oxo-10(R)-hydroxy-octadeca-(6E,8E,12Z)-trienoate + CoA + H+  (peroxisome)
   Genes: ACOT7 or ACOT2 or BAAT or ACOT4 or ACOT1 or ACOT6
   Evidence: PMID 11673457

93. MAR01186
   5-oxo-(6E)-12-epi-LTB4 ⇌ 5-oxo-12-HETE  (cytosol)
   Evidence: PMID 1326548, 7929234

94. MAR01190, EC 1.1.1.184
   5-oxo-(6E)-12-epi-LTB4 + H+ + NADPH ⇌ 6-trans-12-epi-LTB4 + NADP+  (cytosol)
   Genes: DHRS4 or CBR1 or CBR3
   Evidence: PMID 9694844

95. MAR01191, EC 1.1.1.184
   5-oxo-(6E)-12-epi-LTB4 + H+ + NADPH ⇌ 6-trans-12-epi-LTB4 + NADP+  (mitochondria)
   Genes: DHRS4 or CBR1 or CBR3
   Evidence: PMID 9694844

96. MAR01192, EC 1.1.1.184
   5-oxo-(6E)-12-epi-LTB4 + H+ + NADPH ⇌ 6-trans-12-epi-LTB4 + NADP+  (peroxisome)
   Genes: DHRS4 or CBR1 or CBR3
   Evidence: PMID 9694844

97. MAR01193, EC 1.14.14.1
   5-oxo-(6E)-12-epi-LTB4 + H+ + NADPH ⇌ 6,7-dihydro-5-oxo-12-epi-LTB4 + NADP+  (cytosol)
   Genes: CYP3A43 or CYP2D6 or CYP3A5 or CYP2C18 or CYP2E1 or CYP2J2 or CYP19A1 or CYP1B1 or CYP2C9 or CYP2C8 or CYP1A1 or CYP1A2 or CYP4B1 or CYP2U1 or CYP3A4 or CYP3A7 or CYP2C19 or CYP2S1 or CYP4F11 or CYP4Z1 or CYP4F12 or CYP4X1 or CYP4F8 or CYP2B6 or CYP2F1 or CYP2A13 or CYP2A7 or CYP2A6 or CYP3A7-CYP3A51P
   Evidence: PMID 9694844

98. MAR01197
   6,7-dihydro-12-epi-LTB4 + NADP+ ⇌ 6,7-dihydro-5-oxo-12-epi-LTB4 + H+ + NADPH  (cytosol)

99. MAR01200, EC 6.2.1.3
   5-oxo-12(S)-hydroxy-eicosa-(8E,10E,14Z)-trienoyl-CoA + AMP + PPi ⇌ 6,7-dihydro-5-oxo-12-epi-LTB4 + ATP + CoA  (cytosol)
   Genes: ACSL4 or ACSBG1 or ACSL3 or ACSBG2 or SLC27A2 or ACSL1 or ACSL6 or ACSL5 or MEIKIN
   Evidence: PMID 9784915

100. MAR01194, EC 1.14.14.1
   5-oxo-(6E)-12-epi-LTB4 + H+ + NADPH ⇌ 6,7-dihydro-5-oxo-12-epi-LTB4 + NADP+  (mitochondria)
   Genes: CYP3A43 or CYP2D6 or CYP3A5 or CYP2C18 or CYP2E1 or CYP2J2 or CYP19A1 or CYP1B1 or CYP2C9 or CYP2C8 or CYP1A1 or CYP1A2 or CYP4B1 or CYP2U1 or CYP3A4 or CYP3A7 or CYP2C19 or CYP2S1 or CYP4F11 or CYP4Z1 or CYP4F12 or CYP4X1 or CYP4F8 or CYP2B6 or CYP2F1 or CYP2A13 or CYP2A7 or CYP2A6 or CYP3A7-CYP3A51P
   Evidence: PMID 9694844

101. MAR01198
   6,7-dihydro-12-epi-LTB4 + NADP+ ⇌ 6,7-dihydro-5-oxo-12-epi-LTB4 + H+ + NADPH  (mitochondria)

102. MAR01201, EC 6.2.1.3
   5-oxo-12(S)-hydroxy-eicosa-(8E,10E,14Z)-trienoyl-CoA + AMP + PPi ⇌ 6,7-dihydro-5-oxo-12-epi-LTB4 + ATP + CoA  (mitochondria)
   Genes: ACSL4 or ACSBG1 or ACSL3 or ACSBG2 or SLC27A2 or ACSL1 or ACSL6 or ACSL5 or MEIKIN
   Evidence: PMID 9784915

103. MAR01195, EC 1.14.14.1
   5-oxo-(6E)-12-epi-LTB4 + H+ + NADPH ⇌ 6,7-dihydro-5-oxo-12-epi-LTB4 + NADP+  (endoplasmic reticulum)
   Genes: CYP3A43 or CYP2D6 or CYP3A5 or CYP2C18 or CYP2E1 or CYP2J2 or CYP19A1 or CYP1B1 or CYP2C9 or CYP2C8 or CYP1A1 or CYP1A2 or CYP4B1 or CYP2U1 or CYP3A4 or CYP3A7 or CYP2C19 or CYP2S1 or CYP4F11 or CYP4Z1 or CYP4F12 or CYP4X1 or CYP4F8 or CYP2B6 or CYP2F1 or CYP2A13 or CYP2A7 or CYP2A6 or CYP3A7-CYP3A51P
   Evidence: PMID 9694844

104. MAR01202, EC 6.2.1.3
   5-oxo-12(S)-hydroxy-eicosa-(8E,10E,14Z)-trienoyl-CoA + AMP + PPi ⇌ 6,7-dihydro-5-oxo-12-epi-LTB4 + ATP + CoA  (endoplasmic reticulum)
   Genes: ACSL4 or ACSBG1 or ACSL3 or ACSBG2 or SLC27A2 or ACSL1 or ACSL6 or ACSL5 or MEIKIN
   Evidence: PMID 9784915

105. MAR01196, EC 1.14.14.1
   5-oxo-(6E)-12-epi-LTB4 + H+ + NADPH ⇌ 6,7-dihydro-5-oxo-12-epi-LTB4 + NADP+  (peroxisome)
   Genes: CYP3A43 or CYP2D6 or CYP3A5 or CYP2C18 or CYP2E1 or CYP2J2 or CYP19A1 or CYP1B1 or CYP2C9 or CYP2C8 or CYP1A1 or CYP1A2 or CYP4B1 or CYP2U1 or CYP3A4 or CYP3A7 or CYP2C19 or CYP2S1 or CYP4F11 or CYP4Z1 or CYP4F12 or CYP4X1 or CYP4F8 or CYP2B6 or CYP2F1 or CYP2A13 or CYP2A7 or CYP2A6 or CYP3A7-CYP3A51P
   Evidence: PMID 9694844

106. MAR01199
   6,7-dihydro-12-epi-LTB4 + NADP+ ⇌ 6,7-dihydro-5-oxo-12-epi-LTB4 + H+ + NADPH  (peroxisome)

107. MAR01203, EC 6.2.1.3
   5-oxo-12(S)-hydroxy-eicosa-(8E,10E,14Z)-trienoyl-CoA + AMP + PPi ⇌ 6,7-dihydro-5-oxo-12-epi-LTB4 + ATP + CoA  (peroxisome)
   Genes: ACSL4 or ACSBG1 or ACSL3 or ACSBG2 or SLC27A2 or ACSL1 or ACSL6 or ACSL5 or MEIKIN
   Evidence: PMID 9784915

108. MAR01204, EC 1.3.3.6
   5-oxo-12(S)-hydroxy-eicosa-(8E,10E,14Z)-trienoyl-CoA + O2 → 5-oxo-12(S)-hydroxy-eicosa-(2E,8E,10E,14Z)-tetraenoyl-CoA + H2O2  (mitochondria)
   Genes: ACOX3 or ACOX1
   Evidence: PMID 7649996

109. MAR01206, EC 4.2.1.17
   5-oxo-12(S)-hydroxy-eicosa-(2E,8E,10E,14Z)-tetraenoyl-CoA + H2O → 3(S),12(S)-dihydroxy-5-oxo-eicosa-(8E,10E,14Z)-trienoyl-CoA  (mitochondria)
   Genes: HADHA and EHHADH and ECHS1
   Evidence: PMID 7649996

110. MAR01208, EC 1.1.1.35, 1.1.1.211
   3(S),12(S)-dihydroxy-5-oxo-eicosa-(8E,10E,14Z)-trienoyl-CoA + NAD+ → 3,5-dioxo-12(S)-hydroxy-eicosa-(8E,10E,14Z)-trienoyl-CoA + H+ + NADH  (mitochondria)
   Genes: HSD17B10 and HADHA and HADH
   Evidence: PMID 7649996

111. MAR01210, EC 2.3.1.16, 1.1.1.211
   3,5-dioxo-12(S)-hydroxy-eicosa-(8E,10E,14Z)-trienoyl-CoA + CoA → 3-oxo-10(S)-hydroxy-octadeca-(6E,8E,12Z)-trienoyl-CoA + acetyl-CoA  (mitochondria)
   Genes: HADHA and HADHB and ACAA2
   Evidence: PMID 7649996

112. MAR01212, EC 3.1.2.2
   3-oxo-10(S)-hydroxy-octadeca-(6E,8E,12Z)-trienoyl-CoA + H2O → 3-oxo-10(S)-hydroxy-octadeca-(6E,8E,12Z)-trienoate + CoA + H+  (mitochondria)
   Genes: ACOT7 or ACOT2 or BAAT or ACOT4 or ACOT1 or ACOT6
   Evidence: PMID 11673457

113. MAR01205, EC 1.3.3.6
   5-oxo-12(S)-hydroxy-eicosa-(8E,10E,14Z)-trienoyl-CoA + O2 → 5-oxo-12(S)-hydroxy-eicosa-(2E,8E,10E,14Z)-tetraenoyl-CoA + H2O2  (peroxisome)
   Genes: ACOX3 or ACOX1
   Evidence: PMID 7649996

114. MAR01207, EC 4.2.1.17
   5-oxo-12(S)-hydroxy-eicosa-(2E,8E,10E,14Z)-tetraenoyl-CoA + H2O → 3(S),12(S)-dihydroxy-5-oxo-eicosa-(8E,10E,14Z)-trienoyl-CoA  (peroxisome)
   Genes: HADHA and EHHADH and ECI1 and ECI2
   Evidence: PMID 7649996

115. MAR01209, EC 1.1.1.35, 1.1.1.211
   3(S),12(S)-dihydroxy-5-oxo-eicosa-(8E,10E,14Z)-trienoyl-CoA + NAD+ → 3,5-dioxo-12(S)-hydroxy-eicosa-(8E,10E,14Z)-trienoyl-CoA + H+ + NADH  (peroxisome)
   Genes: ACAA1 and EHHADH and HSD17B4
   Evidence: PMID 7649996

116. MAR01211, EC 2.3.1.16
   3,5-dioxo-12(S)-hydroxy-eicosa-(8E,10E,14Z)-trienoyl-CoA + CoA → 3-oxo-10(S)-hydroxy-octadeca-(6E,8E,12Z)-trienoyl-CoA + acetyl-CoA  (peroxisome)
   Genes: ACAA1 and MYO5B
   Evidence: PMID 7649996

117. MAR01213, EC 3.1.2.2
   3-oxo-10(S)-hydroxy-octadeca-(6E,8E,12Z)-trienoyl-CoA + H2O → 3-oxo-10(S)-hydroxy-octadeca-(6E,8E,12Z)-trienoate + CoA + H+  (peroxisome)
   Genes: ACOT7 or ACOT2 or BAAT or ACOT4 or ACOT1 or ACOT6
   Evidence: PMID 11673457

118. MAR01245, EC 1.1.1.184
   20-COOH-10,11-dihydro-LTB4 + NADP+ → 20-COOH-LTB4 + H+ + NADPH  (mitochondria)
   Genes: DHRS4 or CBR1 or CBR3
   Evidence: PMID 9862787, 8847485

119. MAR01133, EC 1.2.1.3
   20-COOH-LTB4 + 2 H+ + NADH → 20-oxo-LTB4 + H2O + NAD+  (mitochondria)
   Genes: ALDH3A2 or ALDH2 or ALDH1B1 or ALDH9A1 or ALDH7A1
   Evidence: PMID 9799565, 9862787, 11368003 Closed in the default model.

120. MAR01247
   20-COOH-LTB4 + CoA + FAD + H2O + NAD+ → 18-COOH-LTB4 + acetyl-CoA + FADH2 + H+ + NADH  (mitochondria)

121. MAR01249, EC 6.2.1.3
   20-COOH-LTB4 + ATP + CoA ⇌ 20-CoA-20-oxo-LTB4 + AMP + PPi  (mitochondria)
   Genes: ACSL4 or ACSBG1 or ACSL3 or ACSBG2 or SLC27A2 or ACSL1 or ACSL6 or ACSL5 or MEIKIN
   Evidence: PMID 9784915

122. MAR01253, EC 1.3.3.6
   20-CoA-20-oxo-LTB4 + O2 → (18E)-20-oxo-20-CoA-LTB4 + H2O2  (mitochondria)
   Genes: ACOX3 or ACOX1
   Evidence: PMID 12054595

123. MAR01255, EC 4.2.1.17
   (18E)-20-oxo-20-CoA-LTB4 + H2O → 20-CoA-20-oxo-18r-hydroxy-LTB4  (mitochondria)
   Genes: HADHA and EHHADH and ECHS1
   Evidence: PMID 12054595

124. MAR01257, EC 1.1.1.35, 1.1.1.211
   20-CoA-20-oxo-18r-hydroxy-LTB4 + NAD+ → 18,20-dioxo-20-CoA-LTB4 + H+ + NADH  (mitochondria)
   Genes: HSD17B10 and HADHA and HADH
   Evidence: PMID 12054595

125. MAR01259, EC 2.3.1.16, 1.1.1.211
   18,20-dioxo-20-CoA-LTB4 + CoA → 18-CoA-18-oxo-dinor-LTB4 + acetyl-CoA  (mitochondria)
   Genes: HADHA and HADHB and ACAA2
   Evidence: PMID 12054595

126. MAR01261, EC 3.1.2.2
   18-CoA-18-oxo-dinor-LTB4 + H2O → CoA + H+ + omega-carboxy-trinor-LTB4  (mitochondria)
   Genes: ACOT7 or ACOT2 or BAAT or ACOT4 or ACOT1 or ACOT6
   Evidence: PMID 11673457

127. MAR01246, EC 1.1.1.184
   20-COOH-10,11-dihydro-LTB4 + NADP+ → 20-COOH-LTB4 + H+ + NADPH  (peroxisome)
   Genes: DHRS4 or CBR1 or CBR3
   Evidence: PMID 9862787, 8847485

128. MAR01251, EC 6.2.1.3
   20-COOH-LTB4 + ATP + CoA ⇌ 20-CoA-20-oxo-LTB4 + AMP + PPi  (peroxisome)
   Genes: ACSL4 or ACSBG1 or ACSL3 or ACSBG2 or SLC27A2 or ACSL1 or ACSL6 or ACSL5 or MEIKIN
   Evidence: PMID 9784915

129. MAR01254, EC 1.3.3.6
   20-CoA-20-oxo-LTB4 + O2 → (18E)-20-oxo-20-CoA-LTB4 + H2O2  (peroxisome)
   Genes: ACOX3 or ACOX1
   Evidence: PMID 12054595

130. MAR01256, EC 4.2.1.17
   (18E)-20-oxo-20-CoA-LTB4 + H2O → 20-CoA-20-oxo-18r-hydroxy-LTB4  (peroxisome)
   Genes: HADHA and EHHADH and ECI1 and ECI2
   Evidence: PMID 12054595

131. MAR01258, EC 1.1.1.35, 1.1.1.211
   20-CoA-20-oxo-18r-hydroxy-LTB4 + NAD+ → 18,20-dioxo-20-CoA-LTB4 + H+ + NADH  (peroxisome)
   Genes: ACAA1 and EHHADH and HSD17B4
   Evidence: PMID 12054595

132. MAR01260, EC 2.3.1.16
   18,20-dioxo-20-CoA-LTB4 + CoA → 18-CoA-18-oxo-dinor-LTB4 + acetyl-CoA  (peroxisome)
   Genes: ACAA1 and MYO5B
   Evidence: PMID 12054595

133. MAR01262, EC 3.1.2.2
   18-CoA-18-oxo-dinor-LTB4 + H2O → CoA + H+ + omega-carboxy-trinor-LTB4  (peroxisome)
   Genes: ACOT7 or ACOT2 or BAAT or ACOT4 or ACOT1 or ACOT6
   Evidence: PMID 11673457

134. MAR01250, EC 6.2.1.3
   20-COOH-LTB4 + ATP + CoA → 20-CoA-20-oxo-LTB4 + AMP + PPi  (endoplasmic reticulum)
   Genes: ACSL4 or ACSBG1 or ACSL3 or ACSBG2 or SLC27A2 or ACSL1 or ACSL6 or ACSL5 or MEIKIN
   Evidence: PMID 9784915 Closed in the default model.

135. MAR01264, EC 6.2.1.3
   10,11-dihydro-LTB4-CoA + AMP + PPi → 10,11-dihydro-LTB4 + ATP + CoA  (mitochondria)
   Genes: ACSL4 or ACSBG1 or ACSL3 or ACSBG2 or SLC27A2 or ACSL1 or ACSL6 or ACSL5 or MEIKIN
   Evidence: PMID 9784915 Closed in the default model.

136. MAR01265, EC 6.2.1.3
   10,11-dihydro-LTB4-CoA + AMP + PPi → 10,11-dihydro-LTB4 + ATP + CoA  (endoplasmic reticulum)
   Genes: ACSL4 or ACSBG1 or ACSL3 or ACSBG2 or SLC27A2 or ACSL1 or ACSL6 or ACSL5 or MEIKIN
   Evidence: PMID 9784915 Closed in the default model.

137. MAR01235, EC 1.14.13.30
   10,11-dihydro-LTB4 + H+ + NADPH + O2 → 20-OH-10,11-dihydro-LTB4 + H2O + NADP+  (endoplasmic reticulum)
   Genes: CYP4F11 or CYP4F22 or CYP4F2 or CYP4F8 or CYP4F3
   Evidence: PMID 9862787, 8244977 Closed in the default model.

138. MAR01237, EC 1.14.13.30
   20-OH-10,11-dihydro-LTB4 + H+ + NADPH + O2 → 10,11-dihydro-20-dihydroxy-LTB4 + H2O + NADP+  (endoplasmic reticulum)
   Genes: CYP4F11 or CYP4F22 or CYP4F2 or CYP4F8 or CYP4F3
   Evidence: PMID 9862787, 8244977

139. MAR01239, EC 1.14.13.30
   10,11-dihydro-20-dihydroxy-LTB4 + H+ + NADPH + O2 → 10,11-dihydro-20-trihydroxy-LTB4 + H2O + NADP+  (endoplasmic reticulum)
   Genes: CYP4F11 or CYP4F22 or CYP4F2 or CYP4F8 or CYP4F3
   Evidence: PMID 9862787, 8244977

140. MAR01266, EC 6.2.1.3
   10,11-dihydro-LTB4-CoA + AMP + PPi → 10,11-dihydro-LTB4 + ATP + CoA  (peroxisome)
   Genes: ACSL4 or ACSBG1 or ACSL3 or ACSBG2 or SLC27A2 or ACSL1 or ACSL6 or ACSL5 or MEIKIN
   Evidence: PMID 9784915 Closed in the default model.

141. MAR01270, EC 1.3.3.6
   10,11-dihydro-LTB4-CoA + O2 → 5(S),12(R)-dihydroxy-eicosa-2,8-trans-6,14-cis-tetraenoyl-CoA + H2O2  (mitochondria)
   Genes: ACOX3 or ACOX1
   Evidence: PMID 11368003, 9862787

142. MAR01272, EC 4.2.1.17
   5(S),12(R)-dihydroxy-eicosa-2,8-trans-6,14-cis-tetraenoyl-CoA + H2O → 3(S),5(S),12(R)-trihydroxy-eicosa-8-trans-6,14-cis-trienoyl-CoA  (mitochondria)
   Genes: HADHA and EHHADH and ECHS1
   Evidence: PMID 11368003, 9862787

143. MAR01274, EC 1.1.1.35, 1.1.1.211
   3(S),5(S),12(R)-trihydroxy-eicosa-8-trans-6,14-cis-trienoyl-CoA + NAD+ → 3-oxo-5(S),12(R)-dihydroxy-eicosa-8-trans-6,14-cis-trienoyl-CoA + H+ + NADH  (mitochondria)
   Genes: HSD17B10 and HADHA and HADH
   Evidence: PMID 11368003, 9862787

144. MAR01276, EC 2.3.1.16, 1.1.1.211
   3-oxo-5(S),12(R)-dihydroxy-eicosa-8-trans-6,14-cis-trienoyl-CoA + CoA → 3(S),10(R)-OH-octadeca-6-trans-4,12-cis-trienoyl-CoA + acetyl-CoA  (mitochondria)
   Genes: HADHA and HADHB and ACAA2
   Evidence: PMID 9862787, 11368003

145. MAR01278, EC 3.1.2.2
   3(S),10(R)-OH-octadeca-6-trans-4,12-cis-trienoyl-CoA + H2O → 3(S),10(R)-OH-octadeca-6-trans-4,12-cis-trienoate + CoA + H+  (mitochondria)
   Genes: ACOT7 or ACOT2 or BAAT or ACOT4 or ACOT1 or ACOT6
   Evidence: PMID 11673457

146. MAR01271, EC 1.3.3.6
   10,11-dihydro-LTB4-CoA + O2 → 5(S),12(R)-dihydroxy-eicosa-2,8-trans-6,14-cis-tetraenoyl-CoA + H2O2  (peroxisome)
   Genes: ACOX3 or ACOX1
   Evidence: PMID 11368003, 9862787

147. MAR01273, EC 4.2.1.17
   5(S),12(R)-dihydroxy-eicosa-2,8-trans-6,14-cis-tetraenoyl-CoA + H2O → 3(S),5(S),12(R)-trihydroxy-eicosa-8-trans-6,14-cis-trienoyl-CoA  (peroxisome)
   Genes: HADHA and EHHADH and ECI1 and ECI2
   Evidence: PMID 11368003, 9862787

148. MAR01275, EC 1.1.1.35, 1.1.1.211
   3(S),5(S),12(R)-trihydroxy-eicosa-8-trans-6,14-cis-trienoyl-CoA + NAD+ → 3-oxo-5(S),12(R)-dihydroxy-eicosa-8-trans-6,14-cis-trienoyl-CoA + H+ + NADH  (peroxisome)
   Genes: ACAA1 and EHHADH and HSD17B4
   Evidence: PMID 11368003, 9862787

149. MAR01277, EC 2.3.1.16
   3-oxo-5(S),12(R)-dihydroxy-eicosa-8-trans-6,14-cis-trienoyl-CoA + CoA → 3(S),10(R)-OH-octadeca-6-trans-4,12-cis-trienoyl-CoA + acetyl-CoA  (peroxisome)
   Genes: ACAA1 and MYO5B
   Evidence: PMID 9862787, 11368003

150. MAR01279, EC 3.1.2.2
   3(S),10(R)-OH-octadeca-6-trans-4,12-cis-trienoyl-CoA + H2O → 3(S),10(R)-OH-octadeca-6-trans-4,12-cis-trienoate + CoA + H+  (peroxisome)
   Genes: ACOT7 or ACOT2 or BAAT or ACOT4 or ACOT1 or ACOT6
   Evidence: PMID 11673457

151. MAR01280, EC 1.1.1.184
   10,11-dihydro-12-epi-LTB4 + NADP+ → 10,11-dihydro-12-oxo-LTB4 + H+ + NADPH  (cytosol)
   Genes: DHRS4 or CBR1 or CBR3 Closed in the default model.

152. MAR01285
   10,11-dihydro-12-epi-LTB4 → 10,11-dihydro-LTB4  (cytosol)
   Evidence: PMID 9862787, 8244977 Closed in the default model.

153. MAR01287, EC 1.14.13.34
   H+ + leukotriene E4 + NADPH + O2 → 20-hydroxy-LTE4 + H2O + NADP+  (peroxisome)
   Evidence: PMID 12054595

154. MAR01288, EC 1.1.1.1
   20-hydroxy-LTE4 + NAD+ → 20-oxo-LTE4 + H+ + NADH  (peroxisome)
   Genes: ADHFE1 or ADH6 or ADH1A or ADH7 or ADH1B or ADH5 or ADH4 or ADH1C
   Evidence: PMID 12054595

155. MAR01289, EC 1.2.1.3
   20-oxo-LTE4 + H2O + NAD+ → 20-COOH-LTE4 + 2 H+ + NADH  (peroxisome)
   Genes: ALDH3A2 or ALDH2 or ALDH1B1 or ALDH9A1 or ALDH7A1
   Evidence: PMID 12054595

156. MAR01290, EC 6.2.1.3
   20-COOH-LTE4-CoA + AMP + PPi ⇌ 20-COOH-LTE4 + ATP + CoA  (peroxisome)
   Genes: ACSL4 or ACSBG1 or ACSL3 or ACSBG2 or SLC27A2 or ACSL1 or ACSL6 or ACSL5 or MEIKIN
   Evidence: PMID 9784915

157. MAR01291, EC 1.3.3.6
   20-COOH-LTE4-CoA + O2 → (18E)-20-oxo-20-CoA-LTE4 + H2O2  (peroxisome)
   Genes: ACOX3 or ACOX1
   Evidence: PMID 12054595

158. MAR01292, EC 4.2.1.17
   (18E)-20-oxo-20-CoA-LTE4 + H2O → 18(R)-hydroxy-20-oxo-20-CoA-LTE4  (peroxisome)
   Genes: HADHA and EHHADH and ECI1 and ECI2
   Evidence: PMID 12054595

159. MAR01293, EC 1.1.1.35, 1.1.1.211
   18(R)-hydroxy-20-oxo-20-CoA-LTE4 + NAD+ → 20-COOH-18-oxo-LTE4-CoA + H+ + NADH  (peroxisome)
   Genes: ACAA1 and EHHADH and HSD17B4
   Evidence: PMID 12054595, 12054595

160. MAR01294, EC 2.3.1.16
   20-COOH-18-oxo-LTE4-CoA + CoA → acetyl-CoA + omega-COOH-dinor-LTE4-CoA  (peroxisome)
   Genes: ACAA1 and MYO5B
   Evidence: PMID 12054595

161. MAR01295, EC 3.1.2.2
   18-COOH-LTE4 + CoA + H+ ⇌ H2O + omega-COOH-dinor-LTE4-CoA  (peroxisome)
   Genes: ACOT7 or ACOT2 or BAAT or ACOT4 or ACOT1 or ACOT6
   Evidence: PMID 11673457

162. MAR01296, EC 1.3.3.6
   O2 + omega-COOH-dinor-LTE4-CoA → 18-COOH-(16E)-dinor-LTE5-CoA + H2O2  (peroxisome)
   Genes: ACAA1 or ACOX3 or ACOX1 or ACOX2
   Evidence: PMID 12054595

163. MAR01297, EC 1.3.1.34
   18-COOH-(15E)-dinor-LTE4-CoA + NADP+ ⇌ 18-COOH-(16E)-dinor-LTE5-CoA + H+ + NADPH  (peroxisome)
   Genes: DECR1 or DECR2
   Evidence: PMID 12054595

164. MAR01298, EC 5.3.3.8
   16e-18-oxo-18-CoA-dinor-LTE4 ⇌ 18-COOH-(15E)-dinor-LTE4-CoA  (peroxisome)
   Genes: HADHA and EHHADH and ECI1 and ECI2
   Evidence: PMID 12054595

165. MAR01299, EC 4.2.1.17
   16e-18-oxo-18-CoA-dinor-LTE4 + H2O → 16(S)-hydroxy-18-oxo-18-CoA-LTE4  (peroxisome)
   Genes: HADHA and EHHADH and ECI1 and ECI2
   Evidence: PMID 12054595

166. MAR01300, EC 1.1.1.35, 1.1.1.211
   16(S)-hydroxy-18-oxo-18-CoA-LTE4 + NAD+ → 16,18-oxo-18-CoA-dinor-LTE4 + H+ + NADH  (peroxisome)
   Genes: ACAA1 and EHHADH and HSD17B4
   Evidence: PMID 12054595, 12054595

167. MAR01301, EC 2.3.1.16
   16e-18-oxo-18-CoA-dinor-LTE4 + CoA + H2O → acetyl-CoA + 5 H+ + omega-COOH-tetranor-LTE3-CoA  (peroxisome)
   Genes: ACAA1 and MYO5B

168. MAR01303, EC 1.3.3.6
   3 H+ + O2 + omega-COOH-tetranor-LTE3-CoA → (13E)-tetranor-16-oxo-16-CoA-LTE4 + H2O2  (peroxisome)
   Genes: ACOX3 or ACOX1

169. MAR01304, EC 3.1.2.2
   (13E)-tetranor-16-oxo-16-CoA-LTE4 + H2O → (13E)-tetranor-16-carboxy-LTE4 + CoA + H+  (peroxisome)
   Genes: ACOT7 or ACOT2 or BAAT or ACOT4 or ACOT1 or ACOT6
   Evidence: PMID 11673457